A KEGG organism pathway
Organism: Lactobacillus delbrueckii subsp. bulgaricus ATCC BAA-365 (Prokaryotes > Bacteria > Bacilli > Lactobacillus)
Derived from the reference map by orthology, which does not show that the pathway is active here.

Reactions:
  Malonyl-CoA + Acyl-carrier protein => Malonyl-[acyl-carrier protein]. Malonyl-CoA + Acyl-carrier protein <=> CoA + Malonyl-[acyl-carrier protein] (R01626, EC 2.3.1.39). Catalysed by [acyl-carrier-protein] S-malonyltransferase: LBUL_0820.
  Apo-[acyl-carrier protein] => Acyl-carrier protein. CoA + Apo-[acyl-carrier protein] <=> Adenosine 3',5'-bisphosphate + Acyl-carrier protein (R01625, EC 2.7.8.7). Catalysed by holo-[acyl-carrier protein] synthase: LBUL_0314.

Other genes on the map:
  LBUL_0819: Acyl carrier protein [K02078]
  LBUL_1294: Acyl carrier protein [K02078]

The pathway described above: Mycolic acid biosynthesis - Lactobacillus delbrueckii subsp. bulgaricus ATCC BAA-365
KEGG pathway lbu00074
Class: Metabolism > Lipid metabolism

Mycolic acids are alpha-alkyl, beta-hydroxy long-chain fatty acids, which are essential components of the cell walls of mycobacteria and related bacteria such as Nocardia and Rhodococcus. The structures of mycolic acids are composed of a meromycolic chain and an alpha-branch. Functional groups and carbon chain lengths vary depending on the genus, species and strain levels of bacteria. Corynebacteria also synthesize mycolic acids, called corynomycolic acids, which are shorter and less modified than mycobacterial mycolic acids. In mycobacteria, the biosynthetic pathway starts with de novo synthesis and elongation of fatty acids by FAS I and FAS II, respectively. FAS II products undergo further elongation, desaturation and modification to produce meromycolic acids, while carboxylation of very-long-chain acyl-CoA further elongated by FAS I yields carboxyacyl-CoA (alpha-branch). Mycolic beta-ketoester formed by condensation of the activated meromycolic chain and the carboxylated acyl chain, upon reduction, leads to the mature mycolate, TMM (trehalose monomycolate). Mycolyltransferase (Ag85) then catalyzes the transfer of a mycolate from TMM to the cell wall arabinogalactan and to other TMMs to form mAGP and TDM (trehalose dimycolate), respectively.
